AGORA2 Cutibacterium acnes HL110PA3: Methane metabolism
Organism: Cutibacterium acnes HL110PA3
3 reactions and 2 genes.

reaction | equation | compartment | EC | gene rule | PMID
alpha,beta-Dihydroxyethyl-TPP:formaldehyde glycolaldehydetransferase | alpha,beta-Dihydroxyethyl-ThDP + formaldehyde ⇌ glycerone + H+ + Thiamine diphosphate | cytosol | - | WP_002521672.1 | -
D-Xylulose-5-phosphate:formaldehyde glycolaldehydetransferase | formaldehyde + D-xylulose 5-phosphate(2-) ⇌ glycerone + Glyceraldehyde 3-phosphate | cytosol | - | WP_002521672.1 | -
5,10-Methylenetetrahydromethanopterin: NADP+ Oxidoreductase | 5,10-Methylenetetrahydromethanopterin + NADP+ ⇌ 5,10-Methenyl-5,6,7,8-tetrahydromethanopterin + NADPH | cytosol | - | WP_002533428.1 | -